Peptide metabolism in Homo sapiens (part 2 of 2)
Subsystem of blankName (saracardoso/Metabolic_Models), a genome-scale metabolic model of Homo sapiens. It holds 242 reactions.

- H2O + Leucyl-Valine → leucine + valine in the cytosol. Metabolism (Formation/Degradation) of LeuVal, no gene assigned. Closed in the default model.
- H+ + 2 H2O + Lysyl-Arginyl-Leucine → arginine + leucine + lysine in the cytosol. Metabolism (Formation/Degradation) of LysArgLeu, no gene assigned. Closed in the default model.
- 2 H2O + Lysyl-Cysteinyl-Histidine → cysteine + histidine + lysine in the cytosol. Metabolism (Formation/Degradation) of LysCysHis, no gene assigned. Closed in the default model.
- 2 H2O + Lysyl-Glutaminyl-Phenylalanine → glutamine + lysine + phenylalanine in the cytosol. Metabolism (Formation/Degradation) of LysGlnPhe, no gene assigned. Closed in the default model.
- 2 H2O + Lysyl-Lysyl-Lysine → 3 lysine in the cytosol. Metabolism (Formation/Degradation) of LysLysLys, no gene assigned. Closed in the default model.
- 2 H2O + Lysyl-Phenylalanyl-Isoleucine → isoleucine + lysine + phenylalanine in the cytosol. Metabolism (Formation/Degradation) of LysPheIle, no gene assigned. Closed in the default model.
- 2 H2O + Lysyl-Tryptophanyl-Arginine → arginine + lysine + tryptophan in the cytosol. Metabolism (Formation/Degradation) of LysTrpArg, no gene assigned. Closed in the default model.
- 2 H2O + Lysyl-Tyrosyl-Isoleucine → isoleucine + lysine + tyrosine in the cytosol. Metabolism (Formation/Degradation) of LystyrIle, no gene assigned. Closed in the default model.
- 2 H2O + Lysyl-Valyl-Phenylalanine → lysine + phenylalanine + valine in the cytosol. Metabolism (Formation/Degradation) of LysValPhe, no gene assigned. Closed in the default model.
- 2 H2O + Lysyl-Valyl-Tryptophan → lysine + tryptophan + valine in the cytosol. Metabolism (Formation/Degradation) of LysValTrp, no gene assigned. Closed in the default model.
- 2 H2O + Methionyl-Arginyl-Leucine → arginine + leucine + methionine in the cytosol. Metabolism (Formation/Degradation) of MetArgLeu, no gene assigned. Closed in the default model.
- 2 H2O + Methionyl-Asparaginyl-Tyrosine → asparagine + methionine + tyrosine in the cytosol. Metabolism (Formation/Degradation) of MetAsntyr, no gene assigned. Closed in the default model.
- 2 H2O + Methionyl-Glutaminyl-Tyrosine → glutamine + methionine + tyrosine in the cytosol. Metabolism (Formation/Degradation) of MetGlntyr, no gene assigned. Closed in the default model.
- 2 H2O + Methionyl-Glycyl-Arginine → arginine + glycine + methionine in the cytosol. Metabolism (Formation/Degradation) of MetGlyArg, no gene assigned. Closed in the default model.
- 2 H2O + Methionyl-Histidyl-Lysine → histidine + lysine + methionine in the cytosol. Metabolism (Formation/Degradation) of MetHisLys, no gene assigned. Closed in the default model.
- 2 H2O + Methionyl-Methionyl-Isoleucine → isoleucine + 2 methionine in the cytosol. Metabolism (Formation/Degradation) of MetMetIle, no gene assigned. Closed in the default model.
- 2 H2O + Methionyl-Phenylalanyl-Arginine → arginine + methionine + phenylalanine in the cytosol. Metabolism (Formation/Degradation) of MetPheArg, no gene assigned. Closed in the default model.
- 2 H2O + Methionyl-Tryptophanyl-Phenylalanine → methionine + phenylalanine + tryptophan in the cytosol. Metabolism (Formation/Degradation) of MetTrpPhe, no gene assigned. Closed in the default model.
- 2 H2O + Phenylalanyl-Asparaginyl-Methionine → asparagine + methionine + phenylalanine in the cytosol. Metabolism (Formation/Degradation) of PheAsnMet, no gene assigned. Closed in the default model.
- H2O + Phenylalanyl-Aspartate → aspartate + phenylalanine in the cytosol. Metabolism (Formation/Degradation) of PheAsp, no gene assigned. Closed in the default model.
- 2 H2O + Phenylalanyl-Glutaminyl-Phenylalanine → glutamine + 2 phenylalanine in the cytosol. Metabolism (Formation/Degradation) of PheGlnPhe, no gene assigned. Closed in the default model.
- H2O + Phenylalanyl-Leucine → leucine + phenylalanine in the cytosol. Metabolism (Formation/Degradation) of PheLeu, no gene assigned. Closed in the default model.
- 2 H2O + Phenylalanyl-Leucyl-Aspartate → aspartate + leucine + phenylalanine in the cytosol. Metabolism (Formation/Degradation) of PheLeuAsp, no gene assigned. Closed in the default model.
- 2 H2O + Phenylalanyl-Leucyl-Histidine → histidine + leucine + phenylalanine in the cytosol. Metabolism (Formation/Degradation) of PheLeuHis, no gene assigned. Closed in the default model.
- 2 H2O + Phenylalanyl-Lysyl-Alanine → alanine + lysine + phenylalanine in the cytosol. Metabolism (Formation/Degradation) of PheLysAla, no gene assigned. Closed in the default model.
- 2 H2O + Phenylalanyl-Lysyl-Proline → lysine + phenylalanine + proline in the cytosol. Metabolism (Formation/Degradation) of PheLysPro, no gene assigned. Closed in the default model.
- H2O + Phenylalanyl-Phenylalanine → 2 phenylalanine in the cytosol. Metabolism (Formation/Degradation) of PhePhe, no gene assigned. Closed in the default model.
- 2 H2O + Phenylalanyl-Phenylalaninyl-Asparagine → asparagine + 2 phenylalanine in the cytosol. Metabolism (Formation/Degradation) of PhePheAsn, no gene assigned. Closed in the default model.
- 2 H2O + Phenylalanyl-Phenylalaninyl-Threonine → 2 phenylalanine + threonine in the cytosol. Metabolism (Formation/Degradation) of PhePheThr, no gene assigned. Closed in the default model.
- 2 H2O + Phenylalanyl-Prolyl-Arginine → arginine + phenylalanine + proline in the cytosol. Metabolism (Formation/Degradation) of PheProArg, no gene assigned. Closed in the default model.
- 2 H2O + Phenylalanyl-Seryl-Tryptophan → phenylalanine + serine + tryptophan in the cytosol. Metabolism (Formation/Degradation) of PheSerTrp, no gene assigned. Closed in the default model.
- 2 H2O + Phenylalanyl-Threonyl-Lysine → lysine + phenylalanine + threonine in the cytosol. Metabolism (Formation/Degradation) of PheThrLys, no gene assigned. Closed in the default model.
- 2 H2O + Phenylalanyl-Tryptophanyl-Leucine → leucine + phenylalanine + tryptophan in the cytosol. Metabolism (Formation/Degradation) of PheTrpLeu, no gene assigned. Closed in the default model.
- H2O + Phenylalanyl-Tyrosine → phenylalanine + tyrosine in the cytosol. Metabolism (Formation/Degradation) of Phetyr, no gene assigned. Closed in the default model.
- 2 H2O + Phenylalanyl-Tyrosinyl-Glutamine → glutamine + phenylalanine + tyrosine in the cytosol. Metabolism (Formation/Degradation) of PhetyrGln, no gene assigned. Closed in the default model.
- 2 H2O + Phenylalanyl-Tyrosinyl-Lysine → lysine + phenylalanine + tyrosine in the cytosol. Metabolism (Formation/Degradation) of PhetyrLys, no gene assigned. Closed in the default model.
- 2 H2O + Prolyl-Arginyl-Aspartate → arginine + aspartate + proline in the cytosol. Metabolism (Formation/Degradation) of ProArgAsp, no gene assigned. Closed in the default model.
- 2 H2O + Prolyl-Arginyl-Cysteine → arginine + cysteine + proline in the cytosol. Metabolism (Formation/Degradation) of ProArgCys, no gene assigned. Closed in the default model.
- 2 H2O + Prolyl-Asparaginyl-Cysteine → asparagine + cysteine + proline in the cytosol. Metabolism (Formation/Degradation) of ProAsnCys, no gene assigned. Closed in the default model.
- H2O + Prolyl-Cysteine → cysteine + proline in the cytosol. Metabolism (Formation/Degradation) of ProCys, no gene assigned. Closed in the default model.
- 2 H2O + Prolyl-Glutaminyl-Proline → glutamine + 2 proline in the cytosol. Metabolism (Formation/Degradation) of ProGlnPro, no gene assigned. Closed in the default model.
- 2 H2O + Prolyl-Glutamatsyl-Lysine → glutamate + lysine + proline in the cytosol. Metabolism (Formation/Degradation) of ProGluLys, no gene assigned. Closed in the default model.
- H2O + Prolyl-Histidine → histidine + proline in the cytosol. Metabolism (Formation/Degradation) of ProHis, no gene assigned. Closed in the default model.
- 2 H2O + Prolyl-Leucyl-Arginine → arginine + leucine + proline in the cytosol. Metabolism (Formation/Degradation) of ProLeuArg, no gene assigned. Closed in the default model.
- 2 H2O + Prolyl-Lysyl-Proline → lysine + 2 proline in the cytosol. Metabolism (Formation/Degradation) of ProLysPro, no gene assigned. Closed in the default model.
- H2O + Prolyl-Phenylalanine → phenylalanine + proline in the cytosol. Metabolism (Formation/Degradation) of ProPhe, no gene assigned. Closed in the default model.
- 2 H2O + Prolyl-Prolyl-Arginine → arginine + 2 proline in the cytosol. Metabolism (Formation/Degradation) of ProProArg, no gene assigned. Closed in the default model.
- 2 H2O + Prolyl-Prolyl-Proline → 3 proline in the cytosol. Metabolism (Formation/Degradation) of ProProPro, no gene assigned. Closed in the default model.
- 2 H2O + Prolyl-Tryptophanyl-Lysine → lysine + proline + tryptophan in the cytosol. Metabolism (Formation/Degradation) of ProTrpLys, no gene assigned. Closed in the default model.
- 2 H2O + Prolyl-Tryptophanyl-Threonine → proline + threonine + tryptophan in the cytosol. Metabolism (Formation/Degradation) of ProTrpThr, no gene assigned. Closed in the default model.
- 2 H2O + Prolyl-Valyl-Glutamine → glutamine + proline + valine in the cytosol. Metabolism (Formation/Degradation) of ProValGln, no gene assigned. Closed in the default model.
- 2 H2O + Seryl-Arginyl-Alanine → alanine + arginine + serine in the cytosol. Metabolism (Formation/Degradation) of SerArgAla, no gene assigned. Closed in the default model.
- 2 H2O + Seryl-Arginyl-Tryptophan → arginine + serine + tryptophan in the cytosol. Metabolism (Formation/Degradation) of SerArgTrp, no gene assigned. Closed in the default model.
- 2 H2O + Seryl-Cysteinyl-Arginine → arginine + cysteine + serine in the cytosol. Metabolism (Formation/Degradation) of SerCysArg, no gene assigned. Closed in the default model.
- 2 H2O + Seryl-Glycyl-Glutamate → glutamate + glycine + serine in the cytosol. Metabolism (Formation/Degradation) of SerGlyGlu, no gene assigned. Closed in the default model.
- 2 H2O + Seryl-Lysyl-Histidine → histidine + lysine + serine in the cytosol. Metabolism (Formation/Degradation) of SerLysHis, no gene assigned. Closed in the default model.
- 2 H2O + Seryl-Phenylalanyl-Lysine → lysine + phenylalanine + serine in the cytosol. Metabolism (Formation/Degradation) of SerPheLys, no gene assigned. Closed in the default model.
- 2 H2O + Seryl-Tryptophanyl-Histidine → histidine + serine + tryptophan in the cytosol. Metabolism (Formation/Degradation) of SerTrpHis, no gene assigned. Closed in the default model.
- 2 H2O + Threonyl-Arginyl-Tyrosine → arginine + threonine + tyrosine in the cytosol. Metabolism (Formation/Degradation) of ThrArgtyr, no gene assigned. Closed in the default model.
- 2 H2O + Threonyl-Asparaginyl-Tyrosine → asparagine + threonine + tyrosine in the cytosol. Metabolism (Formation/Degradation) of ThrAsntyr, no gene assigned. Closed in the default model.
- 2 H2O + Threonyl-Glutaminyl-Glutamate → glutamate + glutamine + threonine in the cytosol. Metabolism (Formation/Degradation) of ThrGlnGlu, no gene assigned. Closed in the default model.
- 2 H2O + Threonyl-Glutaminyl-Tyrosine → glutamine + threonine + tyrosine in the cytosol. Metabolism (Formation/Degradation) of ThrGlntyr, no gene assigned. Closed in the default model.
- 2 H2O + Threonyl-Histidinyl-Histidine → 2 histidine + threonine in the cytosol. Metabolism (Formation/Degradation) of ThrHisHis, no gene assigned. Closed in the default model.
- 2 H2O + Threonyl-Isoleucyl-Arginine → arginine + isoleucine + threonine in the cytosol. Metabolism (Formation/Degradation) of ThrIleArg, no gene assigned. Closed in the default model.
- 2 H2O + Threonyl-Methionyl-Arginine → arginine + methionine + threonine in the cytosol. Metabolism (Formation/Degradation) of ThrMetArg, no gene assigned. Closed in the default model.
- 2 H2O + Threonyl-Phenylalanyl-Arginine → arginine + phenylalanine + threonine in the cytosol. Metabolism (Formation/Degradation) of ThrPheArg, no gene assigned. Closed in the default model.
- 2 H2O + Threonyl-Seryl-Arginine → arginine + serine + threonine in the cytosol. Metabolism (Formation/Degradation) of ThrSerArg, no gene assigned. Closed in the default model.
- 2 H2O + Threonyl-Threonyl-Arginine → arginine + 2 threonine in the cytosol. Metabolism (Formation/Degradation) of ThrThrArg, no gene assigned. Closed in the default model.
- 2 H2O + Threonyl-Tyrosyl-Methionine → methionine + threonine + tyrosine in the cytosol. Metabolism (Formation/Degradation) of ThrtyrMet, no gene assigned. Closed in the default model.
- 2 H2O + Tryptophanyl-Alanyl-Proline → alanine + proline + tryptophan in the cytosol. Metabolism (Formation/Degradation) of TrpAlaPro, no gene assigned. Closed in the default model.
- 2 H2O + Tryptophanyl-Arginyl-Alanine → alanine + arginine + tryptophan in the cytosol. Metabolism (Formation/Degradation) of TrpArgAla, no gene assigned. Closed in the default model.
- 2 H2O + Tryptophanyl-Aspartyl-Aspartate → 2 aspartate + tryptophan in the cytosol. Metabolism (Formation/Degradation) of TrpAspAsp, no gene assigned. Closed in the default model.
- 2 H2O + Tryptophanyl-Glutaminyl-Glutamine → 2 glutamine + tryptophan in the cytosol. Metabolism (Formation/Degradation) of TrpGlnGln, no gene assigned. Closed in the default model.
- 2 H2O + Tryptophanyl-Glutamyl-Glycine → glutamate + glycine + tryptophan in the cytosol. Metabolism (Formation/Degradation) of TrpGluGly, no gene assigned. Closed in the default model.
- 2 H2O + Tryptophanyl-Glutamyl-Leucine → glutamate + leucine + tryptophan in the cytosol. Metabolism (Formation/Degradation) of TrpGluLeu, no gene assigned. Closed in the default model.
- 2 H2O + Tryptophanyl-Glutamyl-Proline → glutamate + proline + tryptophan in the cytosol. Metabolism (Formation/Degradation) of TrpGluPro, no gene assigned. Closed in the default model.
- 2 H2O + Tryptophanyl-Glutamyl-Tyrosine → glutamate + tryptophan + tyrosine in the cytosol. Metabolism (Formation/Degradation) of TrpGlutyr, no gene assigned. Closed in the default model.
- 2 H2O + Tryptophanyl-Glycyl-Valine → glycine + tryptophan + valine in the cytosol. Metabolism (Formation/Degradation) of TrpGlyVal, no gene assigned. Closed in the default model.
- 2 H2O + Tryptophanyl-Histidyl-Methionine → histidine + methionine + tryptophan in the cytosol. Metabolism (Formation/Degradation) of TrpHisMet, no gene assigned. Closed in the default model.
- 2 H2O + Tryptophanyl-Isoleucyl-Lysine → isoleucine + lysine + tryptophan in the cytosol. Metabolism (Formation/Degradation) of TrpIleLys, no gene assigned. Closed in the default model.
- 2 H2O + Tryptophanyl-Isoleucyl-Tryptophan → isoleucine + 2 tryptophan in the cytosol. Metabolism (Formation/Degradation) of TrpIleTrp, no gene assigned. Closed in the default model.
- 2 H2O + Tryptophanyl-Leucyl-Valine → leucine + tryptophan + valine in the cytosol. Metabolism (Formation/Degradation) of TrpLeuVal, no gene assigned. Closed in the default model.
- H2O + Tryptophanyl-Lysine → lysine + tryptophan in the cytosol. Metabolism (Formation/Degradation) of TrpLys, no gene assigned. Closed in the default model.
- 2 H2O + Tryptophanyl-Methionyl-Arginine → arginine + methionine + tryptophan in the cytosol. Metabolism (Formation/Degradation) of TrpMetArg, no gene assigned. Closed in the default model.
- 2 H2O + Tryptophanyl-Methionyl-Valine → methionine + tryptophan + valine in the cytosol. Metabolism (Formation/Degradation) of TrpMetVal, no gene assigned. Closed in the default model.
- H2O + Tryptophanyl-Phenylalanine → phenylalanine + tryptophan in the cytosol. Metabolism (Formation/Degradation) of TrpPhe, no gene assigned. Closed in the default model.
- 2 H2O + Tryptophanyl-Prolyl-Leucine → leucine + proline + tryptophan in the cytosol. Metabolism (Formation/Degradation) of TrpProLeu, no gene assigned. Closed in the default model.
- 2 H2O + Tryptophanyl-Prolyl-Valine → proline + tryptophan + valine in the cytosol. Metabolism (Formation/Degradation) of TrpProVal, no gene assigned. Closed in the default model.
- 2 H2O + Tryptophanyl-Seryl-Tyrosine → serine + tryptophan + tyrosine in the cytosol. Metabolism (Formation/Degradation) of TrpSertyr, no gene assigned. Closed in the default model.
- 2 H2O + Tryptophanyl-Threonyl-Glutamate → glutamate + threonine + tryptophan in the cytosol. Metabolism (Formation/Degradation) of TrpThrGlu, no gene assigned. Closed in the default model.
- 2 H2O + Tryptophanyl-Threonyl-Isoleucine → isoleucine + threonine + tryptophan in the cytosol. Metabolism (Formation/Degradation) of TrpThrIle, no gene assigned. Closed in the default model.
- 2 H2O + Tryptophanyl-Threonyl-Tyrosine → threonine + tryptophan + tyrosine in the cytosol. Metabolism (Formation/Degradation) of TrpThrtyr, no gene assigned. Closed in the default model.
- 2 H2O + Tryptophanyl-Tyrosyl-Glutamine → glutamine + tryptophan + tyrosine in the cytosol. Metabolism (Formation/Degradation) of TrptyrGln, no gene assigned. Closed in the default model.
- 2 H2O + Tryptophanyl-Tyrosyl-Tyrosine → tryptophan + 2 tyrosine in the cytosol. Metabolism (Formation/Degradation) of Trptyrtyr, no gene assigned. Closed in the default model.
- 2 H2O + Tryptophanyl-Valyl-Aspartate → aspartate + tryptophan + valine in the cytosol. Metabolism (Formation/Degradation) of TrpValAsp, no gene assigned. Closed in the default model.
- H2O + Tyrosyl-Alanine → alanine + tyrosine in the cytosol. Metabolism (Formation/Degradation) of TyrAla, no gene assigned. Closed in the default model.
- 2 H2O + Tyrosyl-Alaninyl-Phenylalanine → alanine + phenylalanine + tyrosine in the cytosol. Metabolism (Formation/Degradation) of TyrAlaPhe, no gene assigned. Closed in the default model.
- 2 H2O + Tyrosyl-Arginyl-Glutamate → arginine + glutamate + tyrosine in the cytosol. Metabolism (Formation/Degradation) of TyrArgGlu, no gene assigned. Closed in the default model.
- 2 H2O + Tyrosyl-Arginyl-Serine → arginine + serine + tyrosine in the cytosol. Metabolism (Formation/Degradation) of TyrArgSer, no gene assigned. Closed in the default model.
- 2 H2O + Tyrosyl-Aspartyl-Arginine → arginine + aspartate + tyrosine in the cytosol. Metabolism (Formation/Degradation) of TyrAspArg, no gene assigned. Closed in the default model.
- 2 H2O + Tyrosyl-Cysteinyl-Glycine → cysteine + glycine + tyrosine in the cytosol. Metabolism (Formation/Degradation) of TyrCysGly, no gene assigned. Closed in the default model.
- 2 H2O + Tyrosyl-Cysteinyl-Threonine → cysteine + threonine + tyrosine in the cytosol. Metabolism (Formation/Degradation) of TyrCysThr, no gene assigned. Closed in the default model.
- H2O + Tyrosyl-Glutamate → glutamate + tyrosine in the cytosol. Metabolism (Formation/Degradation) of TyrGlu, no gene assigned. Closed in the default model.
- 2 H2O + Tyrosyl-Leucyl-Arginine → arginine + leucine + tyrosine in the cytosol. Metabolism (Formation/Degradation) of TyrLeuArg, no gene assigned. Closed in the default model.
- 2 H2O + Tyrosyl-Phenylalanyl-Tyrosine → phenylalanine + 2 tyrosine in the cytosol. Metabolism (Formation/Degradation) of TyrPhetyr, no gene assigned. Closed in the default model.
- H2O + Tyrosyl-Threonine → threonine + tyrosine in the cytosol. Metabolism (Formation/Degradation) of TyrThr, no gene assigned. Closed in the default model.
- 2 H2O + Tyrosyl-Tryptophanyl-Phenylalanine → phenylalanine + tryptophan + tyrosine in the cytosol. Metabolism (Formation/Degradation) of TyrTrpPhe, no gene assigned. Closed in the default model.
- H2O + Tyrosyl-Tyrosine → 2 tyrosine in the cytosol. Metabolism (Formation/Degradation) of Tyrtyr, no gene assigned. Closed in the default model.
- 2 H2O + Tyrosyl-Valyl-Methionine → methionine + tyrosine + valine in the cytosol. Metabolism (Formation/Degradation) of TyrValMet, no gene assigned. Closed in the default model.
- 2 H2O + Valyl-Arginyl-Glycine → arginine + glycine + valine in the cytosol. Metabolism (Formation/Degradation) of ValArgGly, no gene assigned. Closed in the default model.
- 2 H2O + Valyl-Histidyl-Asparagine → asparagine + histidine + valine in the cytosol. Metabolism (Formation/Degradation) of ValHisAsn, no gene assigned. Closed in the default model.
- 2 H2O + Valyl-Leucyl-Phenylalanine → leucine + phenylalanine + valine in the cytosol. Metabolism (Formation/Degradation) of ValLeuPhe, no gene assigned. Closed in the default model.
- 2 H2O + Valyl-Lysyl-Tyrosine → lysine + tyrosine + valine in the cytosol. Metabolism (Formation/Degradation) of ValLystyr, no gene assigned. Closed in the default model.
- 2 H2O + Valyl-Phenylalanyl-Arginine → arginine + phenylalanine + valine in the cytosol. Metabolism (Formation/Degradation) of ValPheArg, no gene assigned. Closed in the default model.
- 2 H2O + Valyl-Prolyl-Tryptophan → proline + tryptophan + valine in the cytosol. Metabolism (Formation/Degradation) of ValProTrp, no gene assigned. Closed in the default model.
- 2 H2O + Valyl-Seryl-Arginine → arginine + serine + valine in the cytosol. Metabolism (Formation/Degradation) of ValSerArg, no gene assigned. Closed in the default model.
- 2 H2O + Valyl-Tryptophanyl-Phenylalanine → phenylalanine + tryptophan + valine in the cytosol. Metabolism (Formation/Degradation) of ValTrpPhe, no gene assigned. Closed in the default model.
- 2 H2O + Valyl-Tryptophanyl-Valine → tryptophan + 2 valine in the cytosol. Metabolism (Formation/Degradation) of ValTrpVal, no gene assigned. Closed in the default model.
- H2O + Valyl-Valine → 2 valine in the cytosol. Metabolism (Formation/Degradation) of ValVal, no gene assigned. Closed in the default model.
- 2 H2O + Tryptophanyl-Glycyl-Aspartate → aspartate + glycine + tryptophan in the cytosol. Metabolism (Formation/Degradation) of TrpGlyAsp, no gene assigned. Closed in the default model.